Glycerolipid metabolism in an organism or community that the file does not name
Subsystem of model_1 (rafaefarrukh/BSc_Thesis), a genome-scale metabolic model of an organism or community that the file does not name. It holds 4 reactions and 9 genes.
The model file names no subsystems; reactions are grouped by the subsystem or pathway that their identifiers have in BiGG, VMH, KEGG or MetaCyc, so a group may be only a fragment of its pathway.

reaction | equation | compartment | EC | gene rule | PMID
Alcohol dehydrogenase  glycerol  NADP | D-Glyceraldehyde + H+ + NADPH <=> Glycerol + NADP+ | cytosol | 1.1.1.2, 1.1.1.21, 1.1.1.372, 1.1.1.72 | BHNFPM_00823 or BHNFPM_02375 or BHNFPM_02789 | -
Glycerol dehydratase | Glycerol => 3-Hydroxypropanal + H2O | cytosol | 4.2.1.30 | - | -
Dihydroxyacetone kinase | ATP + Dihydroxyacetone => ADP + Dihydroxyacetone phosphate + H+ | cytosol | 2.7.1.29 | BHNFPM_00921 or BHNFPM_03660 | -
D-Glyceraldehyde dehydrogenase | D-Glyceraldehyde + H2O + NAD+ => (R)-Glycerate + 2 H+ + NADH | cytosol | 1.2.1.3 | BHNFPM_00526 or BHNFPM_01082 or BHNFPM_01180 or BHNFPM_03431 | -